Inorganic Ion Transport and Metabolism in Oleispira antarctica RB-8
Subsystem of KBase model GCF_000967895.1, a genome-scale metabolic model of Oleispira antarctica RB-8. It holds 8 reactions and 12 genes.
The model file names no subsystems; reactions are grouped by the subsystem or pathway that their identifiers have in BiGG, VMH, KEGG or MetaCyc, so a group may be only a fragment of its pathway.

- H+ [extracellular space] + Nitrite [extracellular space] ⇌ H+ [cytosol] + Nitrite [cytosol]. nitrite transport in via proton symport, reversible, encoded by OLEAN_RS09280.
- H2O [cytosol] + ATP [cytosol] + Cd2+ [cytosol] → ADP [cytosol] + Phosphate [cytosol] + H+ [cytosol] + Cd2+ [extracellular space]. Cadmium-translocating P-type ATPase (EC 3.6.3.3, 3.6.3.46, 3.A.3.-.-), encoded by OLEAN_RS19135 and OLEAN_RS13755.
- H2O [cytosol] + ATP [cytosol] + Fe2+ [extracellular space] → ADP [cytosol] + Phosphate [cytosol] + H+ [cytosol] + Fe2+ [cytosol]. iron (II) transport via ABC system, encoded by OLEAN_RS04700.
- H2O [cytosol] + ATP [cytosol] + Phosphate [extracellular space] ⇌ ADP [cytosol] + 2 Phosphate [cytosol] + H+ [cytosol]. phosphate-transporting ATPase (EC 3.6.3.27, 3.A.1.7.-, 7.3.2.1), encoded by OLEAN_RS16085 and OLEAN_RS16080 and OLEAN_RS16070 and OLEAN_RS16075.
- H2O [cytosol] + ATP [cytosol] + Zn2+ [extracellular space] → ADP [cytosol] + Phosphate [cytosol] + Zn2+ [cytosol] + H+ [cytosol]. zinc transport via ABC system (EC 3.A.1.15.-, 7.2.2.s), encoded by OLEAN_RS00205 and OLEAN_RS00195 and OLEAN_RS00210.
- H2O [cytosol] + ATP [cytosol] + Sulfate [extracellular space] → ADP [cytosol] + Phosphate [cytosol] + Sulfate [cytosol] + H+ [cytosol]. sulfate-transporting ATPase (EC 3.6.3.25), encoded by OLEAN_RS19625.
- H2O [cytosol] + ATP [cytosol] + fe3 [extracellular space] → ADP [cytosol] + Phosphate [cytosol] + H+ [cytosol] + fe3 [cytosol]. ATP phosphohydrolase (ferric-ion-transporting) (EC 3.6.3.30, 7.2.2.e), no gene assigned.
- H2O [cytosol] + ATP [cytosol] + Hg2+ [cytosol] → ADP [cytosol] + Phosphate [cytosol] + H+ [cytosol] + Hg2+ [extracellular space]. Mercury (Hg+2) ABC transporter, encoded by OLEAN_RS19135 and OLEAN_RS13755.

Genes: OLEAN_RS09280, OLEAN_RS19135, OLEAN_RS13755, OLEAN_RS04700, OLEAN_RS16085, OLEAN_RS16080, OLEAN_RS16070, OLEAN_RS16075, OLEAN_RS00205, OLEAN_RS00195, OLEAN_RS00210, OLEAN_RS19625